Purine metabolism in Photorhabdus asymbiotica
Subsystem of 291112.3 (emmamglass/ProbioticsAndWomensHealth), a genome-scale metabolic model of Photorhabdus asymbiotica. It holds 89 reactions and 108 genes.
The model file names no subsystems; reactions are grouped by the subsystem or pathway that their identifiers have in BiGG, VMH, KEGG or MetaCyc, so a group may be only a fragment of its pathway.
Gene identifiers with a prefix, such as oac:Oscil6304_5106, appear to be sequence matches in KEGG and can belong to other species.

reaction | equation | compartment | EC | gene rule | PMID
rxn35429_c: Adenylate Cyclase, Nucleus | ATP -> PPi + cAMP + H+ | cytosol | 4.6.1.1 | oac:Oscil6304_5106 or fri:FraEuI1c_6737 or ter:Tery_3412 or lfs:HFV01_24045 or rpon:G3256_12385 or amih:CO731_02851 or lbo:LBWT_19960 or teh:GKE56_07695 or oxy:HCG48_15465 or rhl:LPU83_pLPU83d0820 or arp:NIES39_E02730 or lbo:LBWT_16550 or pay:PAU_04124 or dfe:Dfer_0962 or tpx:Turpa_1984 or msl:Msil_1887 or bof:FQV39_14950 or emx:FKV68_21460 | -
rxn35432_c: Adenosine 3',5'-Phosphate 5'-Nucleotidohydrolase, Nucleus | H2O + cAMP -> AMP + H+ | cytosol | 3.1.4.17, 3.1.4.53 | fsy:FsymDg_3445 or pay:PAU_03529 or eio:H9L01_08020 | -
rxn35443_c: Guanylate Cyclase, Nucleus | GTP -> cGMP + PPi + H+ | cytosol | 4.6.1.1, 4.6.1.2 | oac:Oscil6304_5106 or fri:FraEuI1c_6737 or ter:Tery_3412 or lfs:HFV01_24045 or rpon:G3256_12385 or amih:CO731_02851 or lbo:LBWT_19960 or teh:GKE56_07695 or oxy:HCG48_15465 or rhl:LPU83_pLPU83d0820 or arp:NIES39_E02730 or lbo:LBWT_16550 or pay:PAU_04124 or dfe:Dfer_0962 or tpx:Turpa_1984 or msl:Msil_1887 or bof:FQV39_14950 or emx:FKV68_21460 | -
rxn38233_c: 3.6.4.9-RXN | H2O + ATP -> ADP + Phosphate + H+ | cytosol | 3.6.1.15, 3.6.1.3, 3.6.1.5 | gms:SOIL9_02260 or pay:PAU_00988 or gps:C427_1952 or thv:ADU37_CDS17300 or pay:PAU_00832 or tvu:AB849_010950 | -
rxn30429_c: 2'-Deoxyguanosine 5'-diphosphate:oxidized-thioredoxin | GDP + trdrd <-> dGDP + H2O + trdox | cytosol | 1.17.4.1 | pay:PAU_03175 or pay:PAU_01555 or pay:PAU_01556 or mthn:4412656_03530 or pay:PAU_03174 or pzi:CWO85_01355 | -
rxn32939_c: Dgmp Phosphotransferase | dGMP + ATP + H+ <-> ADP + dGDP | cytosol | 2.7.4.12, 2.7.4.8 | pay:PAU_00211 or pay:PAU_02560 | -
rxn35430_c: dATP:pyruvate O2-phosphotransferase | Phosphoenolpyruvate + H+ + dGDP <-> Pyruvate + dGTP | cytosol | 2.7.1.40 | pay:PAU_01920 or pay:PAU_02458 | -
rxn35442_c: GTP:pyruvate 2-O-phosphotransferase | GDP + Phosphoenolpyruvate + H+ <-> Pyruvate + GTP | cytosol | 2.7.1.40 | pay:PAU_01920 or pay:PAU_02458 | -
rxn35439_c: dATP:pyruvate 2-O-phosphotransferase | Phosphoenolpyruvate + H+ + dADP <-> dATP + Pyruvate | cytosol | 2.7.1.40 | pay:PAU_01920 or pay:PAU_02458 | -
rxn31847_c: Dadp Phosphotransferase | ATP + dADP <-> ADP + dATP | cytosol | 2.7.4.6 | mpz:Marpi_0504 or pay:PAU_01382 | -
rxn32974_c: 2'-Deoxyguanosine 5'-triphosphate diphosphohydrolase | dGTP + H2O -> PPi + 2 H+ + dGMP | cytosol | 3.6.1.-, 3.6.1.19 | pbq:C3V37_07720 or gct:GC56T3_0826 or pay:PAU_03283 | -
rxn32378_c: 2'-Deoxyguanosine 5'-monophosphate phosphohydrolase | H2O + dGMP -> Deoxyguanosine + Phosphate | cytosol | 3.1.3.5 | pay:PAU_01516 or pay:PAU_03505 or bana:BARAN1_0251 or pay:PAU_00979 or pay:PAU_00689 or pay:PAU_02395 | -
rxn01352_c: dGTP triphosphohydrolase | H2O + dGTP <-> Deoxyguanosine + H+ + Triphosphate | cytosol | 3.1.5.1 | pay:PAU_00828 | -
rxn33383_c: Dgdp Phosphotransferase | ATP + dGDP <-> ADP + dGTP | cytosol | 2.7.4.6 | mpz:Marpi_0504 or pay:PAU_01382 | -
rxn30428_c: 2'-Deoxyadenosine 5'-diphosphate:oxidized-thioredoxin | ADP + trdrd <-> dADP + H2O + trdox | cytosol | 1.17.4.1 | pay:PAU_03175 or pay:PAU_01555 or pay:PAU_01556 or mthn:4412656_03530 or pay:PAU_03174 or pzi:CWO85_01355 | -
rxn32473_c: Atp:Damp Phosphotransferase | ATP + H+ + dAMP <-> ADP + dADP | cytosol | 2.7.4.11, 2.7.4.3 | pay:PAU_03383 | -
rxn33490_c: Sulfate Adenylyltransferase | APS + PPi -> ATP + Sulfate | cytosol | 2.7.7.4 | brk:CWS35_01960 or nio:NITINOP_1277 or fgi:OP10G_0975 or rop:ROP_09870 or ptt:VY86_03580 or pay:PAU_00682 or rpe:RPE_1761 or mee:DA075_27050 or sno:Snov_3279 or met:M446_5479 or alus:STSP2_00020 | -
rxn27688_c: Adenylylsulfate Kinase | ATP + APS <-> 3-phosphoadenylylsulfate + ADP + H+ | cytosol | 2.7.1.25 | brk:CWS35_01960 or nio:NITINOP_1277 or fgi:OP10G_0975 or rop:ROP_09870 or pay:PAU_00684 or rpe:RPE_1761 or sno:Snov_3279 or alus:STSP2_00020 | -
rxn33193_c: Gtp Diphosphokinase | ATP + GTP <-> Guanosine 5'-triphosphate,3'-diphosphate + AMP + 2 H+ | cytosol | 2.7.6.5 | pay:PAU_00831 or pay:PAU_00209 | -
rxn33412_c: Guanosine-5'-Triphosphate,3'-Diphosphate Pyrophosphatase | H2O + Guanosine 5'-triphosphate,3'-diphosphate -> Guanosine 3',5'-bis(diphosphate) + Phosphate + H+ | cytosol | 3.6.1.11, 3.6.1.40 | cthi:THC_1650 or pay:PAU_04146 or pay:PAU_01776 or tid:Thein_0147 | -
rxn33062_c: Guanosine-3',5'-bis(diphosphate) 3'-pyrophosphohydrolase | H2O + Guanosine 3',5'-bis(diphosphate) -> PPi + GDP | cytosol | 3.1.7.2 | pay:PAU_00209 | -
rxn28560_c: Adp-Ribose Pyrophosphatase | ADPribose + H2O -> AMP + 2 H+ + ribose-5-phosphate | cytosol | 3.6.1.-, 3.6.1.13, 3.6.1.21 | pay:PAU_00078 or pay:PAU_03530 | -
rxn27685_c: Adenylokinase | ATP + AMP + H+ <-> 2 ADP | cytosol | 2.7.4.3 | pay:PAU_03383 | -
rxn33568_c: GTP diphosphohydrolase (diphosphate-forming) | H2O + GTP -> PPi + 2 H+ + GMP | cytosol | 3.6.1.19, 3.6.1.8 | pbq:C3V37_07720 or gct:GC56T3_0826 or pay:PAU_00832 or pay:PAU_03283 | -
rxn32176_c: Guanylate Kinase | GMP + ATP + H+ <-> ADP + GDP | cytosol | 2.7.4.8 | pay:PAU_00211 or pay:PAU_02560 | -
rxn30908_c: 5'-AMP nucleotidase | H2O + GMP <-> Guanosine + Phosphate | cytosol | 3.1.3.5 | pay:PAU_03505 or bana:BARAN1_0251 or pay:PAU_00979 or pay:PAU_00689 or pay:PAU_02395 | -
rxn15229_c: Guanosine ribohydrolase | H2O + Guanosine <-> Guanine + beta-D-Ribofuranose | cytosol | 3.2.2.1 | pay:PAU_00466 or pay:PAU_01770 | -
rxn32386_c: Diphosphate 5-Phospho-Alpha-D-Ribosyltransferase | PRPP + Guanine -> PPi + H+ + GMP | cytosol | 2.4.2.22, 2.4.2.7, 2.4.2.8 | pay:PAU_03220 or pay:PAU_00798 or pay:PAU_03389 or syf:Synpcc7942_2454 | -
rxn19878_c: ATP:guanosine 5'-phosphotransferase | ATP + Guanosine <-> ADP + H+ + GMP | cytosol | 2.7.1.73 | pay:PAU_03380 | -
rxn33256_c: Guanine Deaminase | H2O + H+ + Guanine -> NH3 + XAN | cytosol | 3.5.4.3 | meg:DKB62_10750 | -
rxn32246_c: RXN0-363 | H2O + Xanthosine <-> XAN + D-Ribose | cytosol | 3.2.2.1, 3.2.2.8 | pay:PAU_00466 or pay:PAU_01770 | -
rxn33365_c: Xmp:Pyrophosphate Phosphoribosyltransferase | PRPP + XAN -> PPi + H+ + XMP | cytosol | 2.4.2.22, 2.4.2.8 | pay:PAU_03220 or pay:PAU_00798 | -
rxn27919_c: Gmp Synthetase | XMP + ATP + NH3 -> PPi + AMP + 3 H+ + GMP | cytosol | 6.3.4.1, 6.3.5.2 | pay:PAU_01827 | -
rxn38134_c: GMP synthase | H2O + ATP + L-Glutamine + XMP -> PPi + AMP + L-Glutamate + 3 H+ + GMP | cytosol | 6.3.5.2 | pay:PAU_01827 | -
rxn27944_c: IMP dehydrogenase | H2O + NAD + IMP <-> NADH + H+ + XMP | cytosol | 1.1.1.205 | pay:PAU_01826 or cag:Cagg_3391 | -
rxn33762_c: Xanthosine 5'-Phosphate Phosphohydrolase | H2O + XMP -> Xanthosine + Phosphate | cytosol | 3.1.3.5 | pay:PAU_03505 or bana:BARAN1_0251 or pay:PAU_00979 or pay:PAU_00689 or pay:PAU_02395 | -
rxn33382_c: Xanthosine:Orthophosphate Ribosyltransferase | XAN + Ribose 1-phosphate -> Phosphate + Xanthosine | cytosol | 2.4.2.-, 2.4.2.1 | pay:PAU_00516 | -
rxn01446_c: Deoxyguanosine:orthophosphate ribosyltransferase | Guanine + deoxyribose-1-phosphate -> Phosphate + Deoxyguanosine | cytosol | 2.4.2.1, 2.4.2.4 | pay:PAU_00516 | -
rxn30189_c: Purine Nucleoside Phosphorylase | Guanine + Ribose 1-phosphate -> Phosphate + Guanosine | cytosol | 2.4.2.1, 2.4.2.15 | pay:PAU_00516 | -
rxn37600_c: Inosinase | H2O + Inosine <-> HYXN + beta-D-Ribofuranose | cytosol | 3.2.2.1, 3.2.2.2 | pay:PAU_00466 or pay:PAU_01770 | -
rxn32969_c: Hypoxanthine Phosphoribosyltransferase | PRPP + HYXN -> PPi + H+ + IMP | cytosol | 2.4.2.8 | pay:PAU_00798 | -
rxn27686_c: ADENYLOSUCCINATE-SYNTHASE-RXN | IMP + GTP + L-Aspartate -> Adenylosuccinate + Phosphate + GDP + 2 H+ | cytosol | 6.3.4.4 | pay:PAU_00736 or pay:PAU_04076 | -
rxn27708_c: 6-N-(1,2-dicarboxyethyl)AMP AMP-lyase | Adenylosuccinate <-> AMP + Fumarate | cytosol | 4.3.2.2 | pay:PAU_01735 or psts:E05_36400 | -
rxn35698_c: 6-N-(1,2-Dicarboxyethyl)Amp Amp-Lyase | SAICAR <-> Fumarate + AICAR | cytosol | 4.3.2.2 | pay:PAU_01735 or psts:E05_36400 | -
rxn27692_c: 10-Formyltetrahydrofolate:5'-phosphoribosyl-5-amino-4- | 10-Formyltetrahydrofolate + AICAR <-> FAICAR + Tetrahydrofolate | cytosol | 2.1.2.3 | pay:PAU_00406 | -
rxn32750_c: Phosphoribosylglycinamide Formyltransferase | 10-Formyltetrahydrofolate + GAR <-> H+ + Tetrahydrofolate + N-Formyl-GAR | cytosol | 2.1.2.2 | pay:PAU_04329 or pay:PAU_01779 | -
rxn32174_c: Phosphoribosylformylglycinamidine Synthase | H2O + ATP + L-Glutamine + N-Formyl-GAR -> 5'-Phosphoribosylformylglycinamidine + ADP + Phosphate + L-Glutamate + H+ | cytosol | 6.3.5.3 | pay:PAU_01324 | -
rxn32851_c: Phosphoribosylformylglycinamidine Cyclo-Ligase | ATP + 5'-Phosphoribosylformylglycinamidine <-> AIR + ADP + Phosphate + H+ | cytosol | 6.3.3.1 | pay:PAU_01780 | -
rxn05114_c: 5-Amino-1-(5-Phospho-D-Ribosyl)Imidazole:Carbon-Dioxide Ligase (Adp-Forming) | ATP + H2CO3 + AIR -> 5-phosphoribosyl-5-carboxyaminoimidazole + ADP + Phosphate + 2 H+ | cytosol | 6.3.4.18 | pay:PAU_00996 | -
rxn30710_c: IMP 1,2-hydrolase (decyclizing) | FAICAR -> H2O + IMP | cytosol | 2.1.2.3, 3.5.4.10 | pay:PAU_00406 | -
rxn30907_c: 5'-AMP nucleotidase | H2O + IMP <-> Phosphate + Inosine | cytosol | 3.1.3.5, 3.1.3.99 | pay:PAU_03505 or bana:BARAN1_0251 or pay:PAU_00979 or pay:PAU_00689 or pay:PAU_02395 | -
rxn31942_c: Adenosine Deaminase | H2O + H+ + Adenosine <-> Inosine + NH3 | cytosol | 3.5.4.4 | pay:PAU_02155 or plum:A4R40_13815 or pay:PAU_01771 | -
rxn32633_c: Inosine Kinase | ATP + Inosine <-> ADP + H+ + IMP | cytosol | 2.7.1.73 | pay:PAU_03380 | -
rxn01358_c: Inosine:Phosphate Alpha-D-Ribosyltransferase | HYXN + Ribose 1-phosphate -> Phosphate + Inosine | cytosol | 2.4.2.1, 2.4.2.15 | pay:PAU_00516 | -
rxn01985_c: Deoxyinosine:orthophosphate ribosyltransferase | HYXN + deoxyribose-1-phosphate -> Phosphate + Deoxyinosine | cytosol | 2.4.2.1, 2.4.2.4 | pay:PAU_00516 | -
rxn32204_c: Deoxyadenosine Aminohydrolase | H2O + H+ + Deoxyadenosine <-> Deoxyinosine + NH3 | cytosol | 3.5.4.4 | pay:PAU_02155 or plum:A4R40_13815 or pay:PAU_01771 | -
rxn37586_c: N-Ribosyladenine Ribohydrolase | H2O + Adenosine <-> Adenine + beta-D-Ribofuranose | cytosol | 3.2.2.1, 3.2.2.7 | pay:PAU_00466 or pay:PAU_01770 | -
rxn15018_c: Amp Phosphoribohydrolase | H2O + AMP <-> alpha-D-Ribose 5-phosphate + Adenine | cytosol | 3.2.2.4 | pay:PAU_00611 | -
rxn38024_c: ADENPRIBOSYLTRAN-RXN | PRPP + Adenine -> PPi + AMP + H+ | cytosol | 2.4.2.7, 2.4.2.8 | pay:PAU_00798 or pay:PAU_03389 or syf:Synpcc7942_2454 | -
rxn30188_c: Purine Nucleoside Phosphorylase | Phosphate + Adenosine <-> Adenine + Ribose 1-phosphate | cytosol | 2.4.2.1 | pay:PAU_00516 | -
rxn01859_c: Deoxyadenosine:orthophosphate ribosyltransferase | Adenine + deoxyribose-1-phosphate -> Phosphate + Deoxyadenosine | cytosol | 2.4.2.1 | pay:PAU_00516 | -
rxn01508_c: ATP:deoxyadenosine 5'-phosphotransferase | ATP + Deoxyadenosine <-> ADP + H+ + dAMP | cytosol | 2.7.1.76 | pay:PAU_01229 | -
rxn33474_c: 2'-Deoxyadenosine 5'-monophosphate phosphohydrolase | dAMP + H2O -> Deoxyadenosine + Phosphate | cytosol | 3.1.3.5 | pay:PAU_01516 or pay:PAU_03505 or bana:BARAN1_0251 or pay:PAU_00979 or pay:PAU_00689 or pay:PAU_02395 | -
rxn35431_c: APS:ATP adenylyltransferase | ATP + APS -> Sulfate + H+ + AppppA | cytosol | 2.7.7.53 | pfi:PFC_04760 | -
rxn00133_c: P1,P4-Bis(5'-Adenosyl)-Tetraphosphate Adenylohydrolase | H2O + AppppA <-> ATP + AMP + H+ | cytosol | 3.6.1.17, 3.6.1.61 | mhd:Marky_0630 or lle:AYR59_03315 or pcl:Pcal_0237 | -
rxn35438_c: Bis(5'-Nucleosyl)-Tetraphosphatase (Symmetrical) | H2O + AppppA <-> 2 ADP | cytosol | 3.6.1.41 | pay:PAU_00565 | -
rxn35428_c: ADP:ATP adenylyltransferase | ATP + ADP -> Phosphate + H+ + AppppA | cytosol | 2.7.7.53 | pfi:PFC_04760 | -
rxn02020_c: P1,P4-Bis(5'-nucleosyl)-tetraphosphate nucleotidohydrolase | XppppX + H2O -> H+ + XMP + XTP | cytosol | 3.6.1.17 | lle:AYR59_03315 or pcl:Pcal_0237 | -
rxn01962_c: XTP pyrophosphohydrolase | XTP + H2O -> PPi + 2 H+ + XMP | cytosol | 3.6.1.-, 3.6.1.19, 3.6.1.66 | pbq:C3V37_07720 or gct:GC56T3_0826 or pay:PAU_03283 | -
rxn32324_c: Bis(5'-Nucleosyl)-Tetraphosphatase (Asymmetrical) | GppppG + H2O -> GTP + H+ + GMP | cytosol | 3.6.1.17 | lle:AYR59_03315 or pcl:Pcal_0237 | -
rxn37546_c: Phosphoribosylaminoimidazole-Succinocarboxamide Synthetase | 5'-Phosphoribosyl-4-carboxy-5-aminoimidazole + ATP + L-Aspartate -> ADP + Phosphate + 2 H+ + SAICAR | cytosol | 6.3.2.6 | pay:PAU_01798 | -
rxn31973_c: 5'-Nucleotidase | H2O + AMP -> Phosphate + Adenosine | cytosol | 3.1.3.5 | pay:PAU_03505 or bana:BARAN1_0251 or pay:PAU_00979 or pay:PAU_00689 or pay:PAU_02395 | -
rxn38020_c: ADENOSINE-KINASE-RXN | Adenosine + ATP -> ADP + AMP + H+ | cytosol | 2.7.1.20, 2.7.1.74 | pay:PAU_01229 | -
rxn28100_c: Glutamine Ribosylpyrophosphate 5-Phosphate Amidotransferase | H2O + L-Glutamine + PRPP -> PPi + L-Glutamate + H+ + 5-Phosphoribosylamine | cytosol | 2.4.2.14 | pay:PAU_01457 | -
rxn27916_c: Phosphoribosylglycinamide Synthetase | 5-Phosphoribosylamine + ATP + Glycine -> GAR + ADP + Phosphate + H+ | cytosol | 6.3.4.13 | pay:PAU_00405 | -
rxn03039_c: 1-(5'-Phosphoribosyl)-5-Amino-4-Imidazolecarboxamide:Pyrophosphate Phosphoribosyltransferase | 5-Amino-4-imidazolecarboxyamide + PRPP -> AICAR + PPi + H+ | cytosol | 2.4.2.7 | pay:PAU_03389 or syf:Synpcc7942_2454 | -
rxn33891_c: ATP Pyrophosphatase | H2O + ATP -> PPi + AMP + 2 H+ | cytosol | 3.6.1.8 | pay:PAU_00832 | -
rxn19339_c: 2',3'-Cyclic GMP 3'-nucleotidohydrolase | 2',3'-Cyclic GMP + H2O <-> Gp + H+ | cytosol | 3.1.4.16 | pay:PAU_03507 | -
rxn17765_c: 3'-nucleotidase (GMP) | H2O + Gp -> Phosphate + Guanosine | cytosol | 3.1.3.6 | pay:PAU_03507 | -
rxn19338_c: 2',3'-Cyclic AMP 3'-nucleotidohydrolase | 2',3'-Cyclic AMP + H2O <-> 3'-AMP + H+ | cytosol | 3.1.4.16 | pay:PAU_03507 | -
rxn17763_c: 3'-Adenosine monophosphate phosphohydrolase | H2O + 3'-AMP -> Phosphate + Adenosine | cytosol | 3.1.3.6 | pay:PAU_03507 | -
rxn33573_c: ATP:IDP phosphotransferase | ATP + IDP <-> ADP + ITP | cytosol | 2.7.4.6 | mpz:Marpi_0504 or pay:PAU_01382 | -
rxn32148_c: Inosine 5'-triphosphate pyrophosphohydrolase | ITP + H2O -> PPi + 2 H+ + IMP | cytosol | 3.6.1.-, 3.6.1.19, 3.6.1.8 | pbq:C3V37_07720 or gct:GC56T3_0826 or pay:PAU_00832 or pay:PAU_03283 | -
rxn14393_c: ATP:ADP phosphatransferase | -> | several | - | mpz:Marpi_0504 or pay:PAU_01382 | - Closed in the default model.
rxn33024_c: Gdp Phosphotransferase | ATP + GDP <-> ADP + GTP | cytosol | 2.7.4.6 | mpz:Marpi_0504 or pay:PAU_01382 | -
rxn02517_c: Atp:Didp Phosphotransferase | dIDP + ATP <-> dITP + ADP | cytosol | 2.7.4.6 | mpz:Marpi_0504 or pay:PAU_01382 | -
rxn02518_c: 2'-Deoxyinosine-5'-triphosphate pyrophosphohydrolase | dITP + H2O -> dIMP + PPi + 2 H+ | cytosol | 3.6.1.-, 3.6.1.19 | pbq:C3V37_07720 or gct:GC56T3_0826 or pay:PAU_03283 | -
rxn16356_c: Urate,Nadh:Oxygen Oxidoreductase (5-Hydroxyisourate Forming) | Urate + NADH + O2 + H+ -> 5-Hydroxyisourate + H2O + NAD | cytosol | 1.14.13.113 | kgy:EHF36_08190 | -
rxn05115_c: 5-carboxyamino-1-(5-phospho-D-ribosyl)imidazole carboxymutase | 5'-Phosphoribosyl-4-carboxy-5-aminoimidazole -> 5-phosphoribosyl-5-carboxyaminoimidazole + H+ | cytosol | 5.4.99.18 | pay:PAU_00997 | -